blankName (saracardoso/Metabolic_Models): Chondroitin / heparan sulfate biosynthesis
Organism: Homo sapiens
45 reactions and 44 genes.

- [protein]-L-serine + UDP-xylose -> H+ + UDP + Xyl-L-Ser-[protein] in the endoplasmic reticulum. MAR07200 (EC 2.4.2.26), encoded by XYLT2 or XYLT1. KEGG R05925; MetaNetX MNXR105263, MNXR109949. Closed in the default model.
- UDP-galactose + Xyl-L-Ser-[protein] -> Gal-Xyl-L-Ser-[protein] + H+ + UDP in the Golgi apparatus. MAR07202 (EC 2.4.1.133), encoded by B4GALT7. KEGG R05926; MetaNetX MNXR100017, MNXR109950. Closed in the default model.
- Gal-Xyl-L-Ser-[protein] + UDP-galactose -> Gal2-Xyl-L-Ser-[protein] + H+ + UDP in the Golgi apparatus. MAR07203 (EC 2.4.1.134), encoded by B3GALT6. KEGG R05927; MetaNetX MNXR100016. Closed in the default model.
- Gal2-Xyl-L-Ser-[protein] + UDP-glucuronate -> 3-beta-D-glucuronosyl-3-beta-D-galactosyl-4-beta-D-galactosyl-O-beta-D-xylosylprotein + H+ + UDP in the Golgi apparatus. MAR07205 (EC 2.4.1.135), encoded by B3GAT1 or B3GAT2 or B3GAT3. KEGG R05928; MetaNetX MNXR100174, MNXR108999. Closed in the default model.
- 3-beta-D-glucuronosyl-3-beta-D-galactosyl-4-beta-D-galactosyl-O-beta-D-xylosylprotein + UDP-N-acetyl-D-galactosamine -> chondroitin sulfate precursor (GalNAc-GlcA-(Gal)2-Xyl-L-Ser (protein)) + H+ + UDP in the Golgi apparatus. MAR07206 (EC 2.4.1.174), encoded by CSGALNACT1 or CSGALNACT2. KEGG R05929; MetaNetX MNXR109951, MNXR99995. Closed in the default model.
- chondroitin sulfate precursor (GalNAc-GlcA-(Gal)2-Xyl-L-Ser (protein)) + 2 PAPS -> chondroitin sulfate A (GalNAc4S-GlcA), B (IdoA2S-GalNAc4S), and E (GalNAc4,6diS-GlcA), precursor 1 + 2 H+ + 2 PAP in the Golgi apparatus. MAR07491 (EC 2.8.2.5, 2.8.2.35), encoded by CHST12 or CHST14 or CHST11 or CHST13. MetaNetX MNXR104173. Closed in the default model.
- chondroitin sulfate A (GalNAc4S-GlcA), B (IdoA2S-GalNAc4S), and E (GalNAc4,6diS-GlcA), precursor 1 + 2 PAPS -> chondroitin sulfate E (GalNAc4,6diS-GlcA), precursor 2 + 2 H+ + 2 PAP in the Golgi apparatus. MAR07492 (EC 2.8.2.17), encoded by CHST7. MetaNetX MNXR104197. Closed in the default model.
- chondroitin sulfate E (GalNAc4,6diS-GlcA), precursor 2 + UDP-glucuronate -> chondroitin sulfate E (GalNAc4,6diS-GlcA), precursor 3 + H+ + UDP in the Golgi apparatus. MAR07493 (EC 2.4.1.175, 2.4.1.226), encoded by CHPF2 or CHPF or CHSY1 or CHSY3. MetaNetX MNXR100169. Closed in the default model.
- chondroitin sulfate E (GalNAc4,6diS-GlcA), precursor 3 + UDP-N-acetylglucosamine -> chondroitin sulfate E (GalNAc4,6diS-GlcA), precursor 4 + H+ + UDP in the Golgi apparatus. MAR07494 (EC 2.4.1.226), encoded by CHPF or CHSY1 or CSGALNACT1 or CSGALNACT2 or CHSY3. MetaNetX MNXR100000. Closed in the default model.
- chondroitin sulfate E (GalNAc4,6diS-GlcA), precursor 4 + PAPS -> chondroitin sulfate E (GalNAc4,6diS-GlcA), precursor 5a + H+ + PAP in the Golgi apparatus. MAR07551, encoded by CHST12 or CHST14 or CHST11 or CHST13. MetaNetX MNXR104175. Closed in the default model.
- chondroitin sulfate E (GalNAc4,6diS-GlcA), precursor 5a + PAPS -> chondroitin sulfate E (GalNAc4,6diS-GlcA) proteoglycan + H+ + PAP in the Golgi apparatus. MAR07553 (EC 2.8.2.17), encoded by CHST7. MetaNetX MNXR104198. Closed in the default model.
- chondroitin sulfate E (GalNAc4,6diS-GlcA), precursor 4 + PAPS -> chondroitin sulfate E (GalNAc4,6diS-GlcA), precursor 5b + H+ + PAP in the Golgi apparatus. MAR07552 (EC 2.8.2.17, 2.8.2.33), encoded by CHST3 or CHST7 or CHST15. MetaNetX MNXR104199. Closed in the default model.
- chondroitin sulfate E (GalNAc4,6diS-GlcA), precursor 5b + PAPS -> chondroitin sulfate E (GalNAc4,6diS-GlcA) proteoglycan + H+ + PAP in the Golgi apparatus. MAR07554, no gene assigned. PMID 10956661. MetaNetX MNXR104177. Closed in the default model.
- chondroitin sulfate A (GalNAc4S-GlcA), B (IdoA2S-GalNAc4S), and E (GalNAc4,6diS-GlcA), precursor 1 + UDP-glucuronate -> chondroitin sulfate A (GalNAc4S-GlcA) and B (IdoA2S-GalNAc4S), precursor 2 + H+ + UDP in the Golgi apparatus. MAR07495 (EC 2.4.1.175, 2.4.1.226), encoded by CHPF2 or CHPF or CHSY1 or CHSY3. MetaNetX MNXR100166. Closed in the default model.
- chondroitin sulfate A (GalNAc4S-GlcA) and B (IdoA2S-GalNAc4S), precursor 2 + UDP-N-acetylglucosamine -> chondroitin sulfate A (GalNAc4S-GlcA) and B (IdoA2S-GalNAc4S), precursor 3 + H+ + UDP in the Golgi apparatus. MAR07496 (EC 2.4.1.226), encoded by CHPF or CHSY1 or CSGALNACT1 or CSGALNACT2 or CHSY3. MetaNetX MNXR99997. Closed in the default model.
- chondroitin sulfate A (GalNAc4S-GlcA) and B (IdoA2S-GalNAc4S), precursor 3 -> chondroitin sulfate B (IdoA2S-GalNAc4S), precursor 4 in the Golgi apparatus. MAR07497, no gene assigned. MetaNetX MNXR100164. Closed in the default model.
- chondroitin sulfate B (IdoA2S-GalNAc4S), precursor 4 + PAPS -> chondroitin sulfate B (IdoA2S-GalNAc4s), precursor 5 + H+ + PAP in the Golgi apparatus. MAR07509 (EC 2.8.2.5, 2.8.2.35), encoded by CHST12 or CHST14 or CHST11 or CHST13. MetaNetX MNXR104178. Closed in the default model.
- chondroitin sulfate B (IdoA2S-GalNAc4s), precursor 5 + PAPS -> chondroitin sulfate B - dermatan sulfate (IdoA2S-GalNAc4S) proteoglycan + H+ + PAP in the Golgi apparatus. MAR07510 (EC 5.1.3.19, 2.8.2.-), encoded by DSE or UST. MetaNetX MNXR104157. Closed in the default model.
- chondroitin sulfate A (GalNAc4S-GlcA) and B (IdoA2S-GalNAc4S), precursor 3 + PAPS -> chondroitin sulfate A (GalNAc4S-GlcA) proteoglycan + H+ + PAP in the Golgi apparatus. MAR07498, encoded by CHST12 or CHST14 or CHST11 or CHST13. MetaNetX MNXR104174. Closed in the default model.
- chondroitin sulfate precursor (GalNAc-GlcA-(Gal)2-Xyl-L-Ser (protein)) + 2 PAPS -> chondroitin sulfate C (GalNAc6S-GlcA) and D (GlcNAc6S-GlcA2S), precursor 1 + 2 H+ + 2 PAP in the Golgi apparatus. MAR07519 (EC 2.8.2.17, 2.8.2.33), encoded by CHST3 or CHST7 or CHST15. MetaNetX MNXR104193. Closed in the default model.
- chondroitin sulfate C (GalNAc6S-GlcA) and D (GlcNAc6S-GlcA2S), precursor 1 + 2 PAPS -> chondroitin sulfate E (GalNAc4,6diS-GlcA), precursor 2 + 2 H+ + 2 PAP in the Golgi apparatus. MAR07490, no gene assigned. MetaNetX MNXR104176. Closed in the default model.
- chondroitin sulfate C (GalNAc6S-GlcA) and D (GlcNAc6S-GlcA2S), precursor 1 + UDP-glucuronate -> chondroitin sulfate C (GalNAc6S-GlcA), precursor 2 + H+ + UDP in the Golgi apparatus. MAR07520 (EC 2.4.1.175, 2.4.1.226), encoded by CHPF2 or CHPF or CHSY1 or CHSY3. MetaNetX MNXR100167. Closed in the default model.
- chondroitin sulfate C (GalNAc6S-GlcA), precursor 2 + UDP-N-acetylglucosamine -> chondroitin sulfate C (GalNAc6S-GlcA), precursor 3 + H+ + UDP in the Golgi apparatus. MAR07521 (EC 2.4.1.226), encoded by CHPF or CHSY1 or CSGALNACT1 or CSGALNACT2 or CHSY3. MetaNetX MNXR99998. Closed in the default model.
- chondroitin sulfate C (GalNAc6S-GlcA), precursor 3 + PAPS -> chondroitin sulfate C (GalNAc6S-GlcA) proteoglycan + H+ + PAP in the Golgi apparatus. MAR07522 (EC 2.8.2.17, 2.8.2.33), encoded by CHST3 or CHST7 or CHST15. MetaNetX MNXR104195. Closed in the default model.
- chondroitin sulfate C (GalNAc6S-GlcA) and D (GlcNAc6S-GlcA2S), precursor 1 + PAPS -> chondroitin sulfate D (GlcNAc6S-GlcA2S) precursor 2 + H+ + PAP in the Golgi apparatus. MAR07534 (EC 2.8.2.-), encoded by UST. MetaNetX MNXR104155. Closed in the default model.
- chondroitin sulfate D (GlcNAc6S-GlcA2S) precursor 2 + UDP-glucuronate -> chondroitin sulfate D (GlcNAc6S-GlcA2S), precursor 3 + H+ + UDP in the Golgi apparatus. MAR07535 (EC 2.4.1.175, 2.4.1.226), encoded by CHPF2 or CHPF or CHSY1 or CHSY3. MetaNetX MNXR100168. Closed in the default model.
- chondroitin sulfate D (GlcNAc6S-GlcA2S), precursor 3 + UDP-N-acetylglucosamine -> chondroitin sulfate D (GlcNAc6S-GlcA2S), precursor 4 + H+ + UDP in the Golgi apparatus. MAR07536 (EC 2.4.1.226), encoded by CHPF or CHSY1 or CSGALNACT1 or CSGALNACT2 or CHSY3. MetaNetX MNXR99999. Closed in the default model.
- chondroitin sulfate D (GlcNAc6S-GlcA2S), precursor 4 + PAPS -> chondroitin sulfate D (GlcNAc6S-GlcA2S), precursor 5 + H+ + PAP in the Golgi apparatus. MAR07537 (EC 2.8.2.17, 2.8.2.33), encoded by CHST3 or CHST7 or CHST15. MetaNetX MNXR104196. Closed in the default model.
- chondroitin sulfate D (GlcNAc6S-GlcA2S), precursor 5 + PAPS -> chondroitin sulfate D (GlcNAc6S-GlcA2S) proteoglycan + H+ + PAP in the Golgi apparatus. MAR07538 (EC 2.8.2.-), encoded by UST. MetaNetX MNXR104156. Closed in the default model.
- 3-beta-D-glucuronosyl-3-beta-D-galactosyl-4-beta-D-galactosyl-O-beta-D-xylosylprotein + UDP-N-acetylglucosamine -> H+ + heparan sulfate, precursor 1 + UDP in the Golgi apparatus. MAR07207 (EC 2.4.1.223), encoded by EXTL3 or EXTL2. KEGG R05930; MetaNetX MNXR100200, MNXR109952. Closed in the default model.
- heparan sulfate, precursor 1 + UDP-glucuronate -> H+ + heparan sulfate, precursor 2 + UDP in the Golgi apparatus. MAR07208 (EC 2.4.1.224, 2.4.1.225), encoded by EXT2 and EXT1. MetaNetX MNXR100170. Closed in the default model.
- heparan sulfate, precursor 2 + UDP-N-acetylglucosamine -> H+ + heparan sulfate, precursor 3 + UDP in the Golgi apparatus. MAR07209 (EC 2.4.1.223, 2.4.1.224, 2.4.1.225), encoded by (EXT2 and EXT1) or EXTL3 or EXTL1. MetaNetX MNXR100202. Closed in the default model.
- heparan sulfate, precursor 3 + UDP-glucuronate -> H+ + heparan sulfate, precursor 4 + UDP in the Golgi apparatus. MAR07210 (EC 2.4.1.224, 2.4.1.225), encoded by EXT2 and EXT1. MetaNetX MNXR100171. Closed in the default model.
- heparan sulfate, precursor 4 + UDP-N-acetylglucosamine -> H+ + heparan sulfate, precursor 5 + UDP in the Golgi apparatus. MAR07211 (EC 2.4.1.223, 2.4.1.224, 2.4.1.225), encoded by (EXT2 and EXT1) or EXTL3 or EXTL1. MetaNetX MNXR100203. Closed in the default model.
- heparan sulfate, precursor 5 + UDP-glucuronate -> H+ + heparan sulfate, precursor 6 + UDP in the Golgi apparatus. MAR07212 (EC 2.4.1.224, 2.4.1.225), encoded by EXT2 and EXT1. MetaNetX MNXR100172. Closed in the default model.
- heparan sulfate, precursor 6 + UDP-N-acetylglucosamine -> H+ + heparan sulfate, precursor 7 + UDP in the Golgi apparatus. MAR07213 (EC 2.4.1.223, 2.4.1.224, 2.4.1.225), encoded by (EXT2 and EXT1) or EXTL3 or EXTL1. MetaNetX MNXR100204. Closed in the default model.
- heparan sulfate, precursor 7 + UDP-glucuronate -> H+ + heparan sulfate, precursor 8 + UDP in the Golgi apparatus. MAR07214 (EC 2.4.1.224, 2.4.1.225), encoded by EXT2 and EXT1. MetaNetX MNXR100173. Closed in the default model.
- heparan sulfate, precursor 8 + UDP-N-acetylglucosamine -> H+ + heparan sulfate, precursor 9 + UDP in the Golgi apparatus. MAR07215 (EC 2.4.1.223, 2.4.1.224, 2.4.1.225), encoded by (EXT2 and EXT1) or EXTL3 or EXTL1. MetaNetX MNXR100205. Closed in the default model.
- 4 H2O + heparan sulfate, precursor 9 + 4 PAPS -> 4 acetate + 4 H+ + heparan sulfate, precursor 10 + 4 PAP in the Golgi apparatus. MAR07216 (EC 2.8.2.8), encoded by NDST1 or NDST4 or NDST3 or NDST2 or ENSG00000272916. MetaNetX MNXR100194. Closed in the default model.
- heparan sulfate, precursor 10 -> heparan sulfate, precursor 11 in the Golgi apparatus. MAR07217 (EC 5.1.3.17), encoded by GLCE. KEGG R04389; MetaNetX MNXR100165, MNXR108860. Closed in the default model.
- heparan sulfate, precursor 11 + 2 PAPS -> 2 H+ + heparan sulfate, precursor 12 + 2 PAP in the Golgi apparatus. MAR07218 (EC 2.8.2.-), encoded by HS2ST1. MetaNetX MNXR104158. Closed in the default model.
- heparan sulfate, precursor 12 + 3 PAPS -> 3 H+ + heparan sulfate, precursor 13 + 3 PAP in the Golgi apparatus. MAR07219 (EC 2.8.2.-), encoded by HS6ST1 or HS6ST2 or HS6ST3. MetaNetX MNXR104200. Closed in the default model.
- heparan sulfate, precursor 13 + PAPS -> H+ + heparan sulfate, precursor 14 + PAP in the Golgi apparatus. MAR07220 (EC 2.8.2.23), encoded by HS3ST1 or HS3ST4 or HS3ST5. MetaNetX MNXR104165. Closed in the default model.
- heparan sulfate, precursor 14 + PAPS -> H+ + heparan sulfate, precursor 15 + PAP in the Golgi apparatus. MAR07221 (EC 2.8.2.23, 2.8.2.29), encoded by HS3ST2 or HS3ST4 or HS3ST5. MetaNetX MNXR104166. Closed in the default model.
- heparan sulfate, precursor 15 + PAPS -> H+ + heparan sulfate proteoglycan + PAP in the Golgi apparatus. MAR07222 (EC 2.8.2.23, 2.8.2.30), encoded by HS3ST1 or HS3ST3B1 or HS3ST3A1 or HS3ST6 or HS3ST4 or HS3ST5. MetaNetX MNXR104167. Closed in the default model.